L-lysine fermentation to acetate and butanoate in an organism or community that the file does not name
Subsystem of filtered-Reactions.tbl (DriesClose/Validation-PaRMMoSaHN), a genome-scale metabolic model of an organism or community that the file does not name. It holds 4 reactions and 4 genes.

reaction | equation | compartment | EC | gene rule | PMID
rxn00173_c0: acetyl-CoA:phosphate acetyltransferase | Phosphate + Acetyl-CoA ⇌ CoA + Acetylphosphate | cytosol | 2.3.1.8 | KDHFCO_04030 | -
rxn00225_c0: ATP:acetate phosphotransferase | ATP + Acetate ⇌ ADP + Acetylphosphate | cytosol | 2.7.2.1 | KDHFCO_11885 or KDHFCO_11890 | -
rxn00178_c0: Acetyl-CoA:acetyl-CoA C-acetyltransferase | 2 Acetyl-CoA ⇌ CoA + Acetoacetyl-CoA | cytosol | 2.3.1.16, 2.3.1.9 | KDHFCO_04870 | -
rxn00874_c0: butanoyl-CoA:acetyl-CoA C-butanoyltransferase | Acetyl-CoA + Butyryl-CoA ⇌ CoA + 3-Oxohexanoyl-CoA | cytosol | 2.3.1.9, 2.3.1.16 | KDHFCO_04870 | -

Genes: KDHFCO_04030, KDHFCO_04870, KDHFCO_11885, KDHFCO_11890